A KEGG organism pathway
Organism: Salmonella enterica subsp. enterica serovar Agona 24249 (Prokaryotes > Bacteria > Enterobacteria > Salmonella)
Genes are placed on KEGG's reference pathway by orthology. The organism may not use every step.

Reaction sequence 1
Step 1: UDP-N-acetyl-alpha-D-glucosamine => UDP-3-O-(3-hydroxytetradecanoyl)-N-acetylglucosamine. (3R)-3-Hydroxytetradecanoyl-[acyl-carrier protein] + UDP-N-acetyl-alpha-D-glucosamine <=> Acyl-carrier protein + UDP-3-O-(3-hydroxytetradecanoyl)-N-acetylglucosamine (R04567, EC 2.3.1.129). Catalysed by UDP-N-acetylglucosamine acyltransferase: Q786_01200.
Step 2: UDP-3-O-(3-hydroxytetradecanoyl)-N-acetylglucosamine => UDP-3-O-(3-hydroxytetradecanoyl)-D-glucosamine. UDP-3-O-(3-hydroxytetradecanoyl)-N-acetylglucosamine + H2O <=> UDP-3-O-(3-hydroxytetradecanoyl)-D-glucosamine + Acetate (R04587, EC 3.5.1.108). Catalysed by UDP-3-O-[3-hydroxymyristoyl] N-acetylglucosamine deacetylase: lpxC (Q786_00670).
Step 3: UDP-3-O-(3-hydroxytetradecanoyl)-D-glucosamine => UDP-2,3-bis(3-hydroxytetradecanoyl)glucosamine. UDP-3-O-(3-hydroxytetradecanoyl)-D-glucosamine + (3R)-3-Hydroxytetradecanoyl-[acyl-carrier protein] <=> UDP-2,3-bis(3-hydroxytetradecanoyl)glucosamine + Acyl-carrier protein (R04550, EC 2.3.1.191). Catalysed by UDP-3-O-[3-hydroxymyristoyl] glucosamine N-acyltransferase: lpxD (Q786_01190).
Step 4: UDP-2,3-bis(3-hydroxytetradecanoyl)glucosamine => Lipid X. UDP-2,3-bis(3-hydroxytetradecanoyl)glucosamine + H2O <=> UMP + Lipid X (R04549, EC 3.6.1.54). Catalysed by UDP-2,3-diacylglucosamine hydrolase: Q786_02640.
Step 5: UDP-2,3-bis(3-hydroxytetradecanoyl)glucosamine + Lipid X => Lipid A disaccharide. UDP-2,3-bis(3-hydroxytetradecanoyl)glucosamine + Lipid X <=> UDP + Lipid A disaccharide (R04606, EC 2.4.1.182). Catalysed by lipid-A-disaccharide synthase: lpxB (Q786_01205).
Step 6: Lipid A disaccharide => 2,3,2'3'-Tetrakis(3-hydroxytetradecanoyl)-D-glucosaminyl-1,6-beta-D-glucosamine 1,4'-bisphosphate. ATP + Lipid A disaccharide <=> ADP + 2,3,2'3'-Tetrakis(3-hydroxytetradecanoyl)-D-glucosaminyl-1,6-beta-D-glucosamine 1,4'-bisphosphate (R04657, EC 2.7.1.130). Catalysed by tetraacyldisaccharide 4'-kinase: lpxK (Q786_04600).
Step 7: 2,3,2'3'-Tetrakis(3-hydroxytetradecanoyl)-D-glucosaminyl-1,6-beta-D-glucosamine 1,4'-bisphosphate => 3-Deoxy-D-manno-octulosonyl-lipid IV(A). 2,3,2'3'-Tetrakis(3-hydroxytetradecanoyl)-D-glucosaminyl-1,6-beta-D-glucosamine 1,4'-bisphosphate + CMP-3-deoxy-D-manno-octulosonate <=> 3-Deoxy-D-manno-octulosonyl-lipid IV(A) + CMP (R04658, EC 2.4.99.12). Catalysed by 3-deoxy-D-manno-octulosonic-acid transferase: Q786_18210.
Step 8: 3-Deoxy-D-manno-octulosonyl-lipid IV(A) => KDO2-lipid IVA. 3-Deoxy-D-manno-octulosonyl-lipid IV(A) + CMP-3-deoxy-D-manno-octulosonate <=> KDO2-lipid IVA + CMP (R05074, EC 2.4.99.13). Catalysed by 3-deoxy-D-manno-octulosonic-acid transferase: Q786_18210.
Step 9: KDO2-lipid IVA => Lauroyl-KDO2-lipid IV(A). Dodecanoyl-[acyl-carrier protein] + KDO2-lipid IVA <=> Lauroyl-KDO2-lipid IV(A) + Acyl-carrier protein (R05146, EC 2.3.1.241). Catalysed by Kdo2-lipid IVA lauroyltransferase/acyltransferase: Q786_09485.
Step 10: Lauroyl-KDO2-lipid IV(A) => KDO2-lipid A. Tetradecanoyl-[acp] + Lauroyl-KDO2-lipid IV(A) <=> KDO2-lipid A + Acyl-carrier protein (R05075, EC 2.3.1.243). Catalysed by lauroyl-Kdo2-lipid IVA myristoyltransferase: Q786_05755.

Further reactions
* 1-Dephospho-KDO2-lipid A => 1-PEtN-KDO2-lipid A. Phosphatidylethanolamine + 1-Dephospho-KDO2-lipid A <=> Diacylglycerol + 1-PEtN-KDO2-lipid A (R12202, EC 2.7.8.43). Catalysed by lipid A ethanolaminephosphotransferase: Q786_21080.
* 4'-Dephosphorylated 1-PEtN-KDO-lipid A => H. pylori KDO-lipid A. 4'-Dephosphorylated 1-PEtN-KDO-lipid A + H2O <=> H. pylori KDO-lipid A + (R)-3-(Tetradecanoyloxy)hexadecanoic acid (R12204, EC 3.1.1.-). Catalysed by lipid A 3-O-deacylase: Q786_08615.
* Undecaprenyl phosphate alpha-L-Ara4N + 2,3,2'3'-Tetrakis(3-hydroxytetradecanoyl)-D-glucosaminyl-1,6-beta-D-glucosamine 1,4'-bisphosphate => Lipid IIA. Undecaprenyl phosphate alpha-L-Ara4N + 2,3,2'3'-Tetrakis(3-hydroxytetradecanoyl)-D-glucosaminyl-1,6-beta-D-glucosamine 1,4'-bisphosphate <=> Lipid IIA + di-trans,poly-cis-Undecaprenyl phosphate (R09773, EC 2.4.2.43). Catalysed by 4-amino-4-deoxy-L-arabinose transferase: arnT (Q786_11345).
* Lipid IIA => Lipid IIB. Palmitoylphosphatidylcholine + Lipid IIA <=> 2-Acyl-sn-glycero-3-phosphocholine + Lipid IIB (R12206, EC 2.3.1.251). Catalysed by lipid IVA palmitoyltransferase: pagP (Q786_03070).
* 2,3,2'3'-Tetrakis(3-hydroxytetradecanoyl)-D-glucosaminyl-1,6-beta-D-glucosamine 1,4'-bisphosphate => Lipid IVB. Palmitoylphosphatidylcholine + 2,3,2'3'-Tetrakis(3-hydroxytetradecanoyl)-D-glucosaminyl-1,6-beta-D-glucosamine 1,4'-bisphosphate <=> 2-Acyl-sn-glycero-3-phosphocholine + Lipid IVB (R12187, EC 2.3.1.251). Catalysed by lipid IVA palmitoyltransferase: pagP.
* Lipid IVB => Deacyl-lipid IVB. Lipid IVB + H2O <=> Deacyl-lipid IVB + (R)-3-Hydroxymyristic acid (R12198, EC 3.1.1.-). Catalysed by lipid A 3-O-deacylase: Q786_11070.
* Undecaprenyl phosphate alpha-L-Ara4N + Lipid IVB => Lipid IIB. Undecaprenyl phosphate alpha-L-Ara4N + Lipid IVB <=> Lipid IIB + di-trans,poly-cis-Undecaprenyl phosphate (R12207, EC 2.4.2.43). Catalysed by 4-amino-4-deoxy-L-arabinose transferase: arnT.
* 2,3,2'3'-Tetrakis(3-hydroxytetradecanoyl)-D-glucosaminyl-1,6-beta-D-glucosamine 1,4'-bisphosphate => Deacyl-lipid IVA. 2,3,2'3'-Tetrakis(3-hydroxytetradecanoyl)-D-glucosaminyl-1,6-beta-D-glucosamine 1,4'-bisphosphate + H2O <=> Deacyl-lipid IVA + (R)-3-Hydroxymyristic acid (R12199, EC 3.1.1.-). Catalysed by lipid A 3-O-deacylase: Q786_11070.
* Deacyl-lipid IVA => Deacyl-lipid IVB. Palmitoylphosphatidylcholine + Deacyl-lipid IVA <=> 2-Acyl-sn-glycero-3-phosphocholine + Deacyl-lipid IVB (R12200, EC 2.3.1.251). Catalysed by lipid IVA palmitoyltransferase: pagP.
* KDO2-lipid IVA => (9Z)-Hexadec-9-enoyl-KDO2-lipid IV(A). Hexadecenoyl-[acyl-carrier protein] + KDO2-lipid IVA <=> (9Z)-Hexadec-9-enoyl-KDO2-lipid IV(A) + Acyl-carrier protein (R10906, EC 2.3.1.242). Catalysed by KDO2-lipid IV(A) palmitoleoyltransferase: Q786_11860.
* (9Z)-Hexadec-9-enoyl-KDO2-lipid IV(A) => Palmitoleoyl-myristoyl-KDO2-lipid A. Tetradecanoyl-[acp] + (9Z)-Hexadec-9-enoyl-KDO2-lipid IV(A) <=> Palmitoleoyl-myristoyl-KDO2-lipid A + Acyl-carrier protein (R12197, EC 2.3.1.243). Catalysed by lauroyl-Kdo2-lipid IVA myristoyltransferase: Q786_05755.
* Undecaprenyl phosphate alpha-L-Ara4N + KDO2-lipid A => alpha-Kdo-(2->4)-alpha-Kdo-(2->6)-[4-P-L-Ara4N]-lipid A. KDO2-lipid A + Undecaprenyl phosphate alpha-L-Ara4N <=> alpha-Kdo-(2->4)-alpha-Kdo-(2->6)-[4-P-L-Ara4N]-lipid A + di-trans,poly-cis-Undecaprenyl phosphate (R09781, EC 2.4.2.43). Catalysed by 4-amino-4-deoxy-L-arabinose transferase: arnT.
* KDO2-lipid A => KDO2-lipid A 1-diphosphate. di-trans,poly-cis-Undecaprenyl diphosphate + KDO2-lipid A <=> di-trans,poly-cis-Undecaprenyl phosphate + KDO2-lipid A 1-diphosphate (R11186, EC 2.7.4.29). Catalysed by Kdo2-lipid A phosphotransferase: Q786_10980.
* KDO2-lipid A => PEtN-KDO2-lipid A. Phosphatidylethanolamine + KDO2-lipid A <=> 1,2-Diacyl-sn-glycerol + PEtN-KDO2-lipid A (R11204, EC 2.7.8.42). Catalysed by KDO II ethanolaminephosphotransferase: Q786_17755.
* KDO2-lipid A => KDO2-lipid A 1-(2-aminoethyl diphosphate). Phosphatidylethanolamine + KDO2-lipid A <=> Diacylglycerol + KDO2-lipid A 1-(2-aminoethyl diphosphate) (R11555, EC 2.7.8.43). Catalysed by lipid A ethanolaminephosphotransferase: Q786_21080.
* KDO2-lipid A 1-(2-aminoethyl diphosphate) => KDO2-lipid A 1,4'-bis(2-aminoethyl diphosphate). Phosphatidylethanolamine + KDO2-lipid A 1-(2-aminoethyl diphosphate) <=> Diacylglycerol + KDO2-lipid A 1,4'-bis(2-aminoethyl diphosphate) (R11557, EC 2.7.8.43). Catalysed by lipid A ethanolaminephosphotransferase: Q786_21080.
* KDO2-lipid A => 3'-O-Deacylated KDO2-lipid A. KDO2-lipid A + H2O <=> 3'-O-Deacylated KDO2-lipid A + (R)-3-(Tetradecanoyloxy)tetradecanoic acid (R12196, EC 3.1.1.-). Catalysed by lipid A 3-O-deacylase: Q786_08615.
* KDO2-lipid A => (S)-2-Hydroxymyristate-modified lipid A. KDO2-lipid A + 2-Oxoglutarate + Oxygen <=> (S)-2-Hydroxymyristate-modified lipid A + Succinate + CO2 (R12210, EC 1.14.11.-). Catalysed by beta-hydroxylase: Q786_21040.
* KDO2-lipid A => C16-KDO2-lipid A. Palmitoylphosphatidylcholine + KDO2-lipid A <=> 2-Acyl-sn-glycero-3-phosphocholine + C16-KDO2-lipid A (R12211, EC 2.3.1.251). Catalysed by lipid IVA palmitoyltransferase: pagP.
* Octadecanoyl-[acyl-carrier protein] + H. pylori KDO2-lipid IVA <=> Stearoyl-KDO2-lipid IVA + Acyl-carrier protein (R12193, EC 2.3.1.-). Catalysed by Kdo2-lipid IVA lauroyltransferase/acyltransferase: Q786_09485.
* 3-Deoxy-D-manno-octulosonyl-lipid IV(A) + CMP-3-deoxy-D-manno-octulosonate <=> Di[3-deoxy-D-manno-octulosonyl]-lipid IV(A) + CMP (R06285, EC 2.4.99.13). Catalysed by 3-deoxy-D-manno-octulosonic-acid transferase: Q786_18210.

Other genes on the map
* Q786_18150: ADP-heptose:LPS heptosyl transferase [K02841; EC 2.4.99.23]
* Q786_18145: ADP-heptose:LPS heptosyl transferase [K02843; EC 2.4.99.24]
* Q786_18195: lipopolysaccharide core heptose(I) kinase RfaP [K02848; EC 2.7.1.235]
* Q786_20190: membrane protein [K19353; EC 2.7.8.-]
* Q786_18205: lipopolysaccharide core heptosyltransferase RfaQ [K02849; EC 2.4.99.25]
* Q786_18125: glycosyl transferase [K19354; EC 2.4.1.-]
* Q786_18170: lipopolysaccharide core heptose(II) kinase RfaY [K02850; EC 2.7.1.-]
* Q786_18165: lipopolysaccharide core biosynthesis protein [K12981; EC 2.4.99.-]
* Q786_18200: glucosyltransferase [K02844; EC 2.4.1.-]
* Q786_18185: UDP-D-galactose:(glucosyl)lipopolysaccharide-1,6-D-galactosyltransferase [K02840; EC 2.4.1.-]
* Q786_18160: lipopolysaccharide 1,2-N-acetylglucosaminetransferase [K03280; EC 2.4.1.56]
* Q786_18180: lipopolysaccharide 1,3-galactosyltransferase [K03278; EC 2.4.1.44]
* Q786_18175: lipopolysaccharide 1,2-glucosyltransferase [K03279; EC 2.4.1.58]
* Q786_18155: ligase [K02847; EC 2.4.99.26]

Name of this pathway: Lipopolysaccharide biosynthesis - Salmonella enterica subsp. enterica serovar Agona 24249
KEGG pathway sens00540
Class: Metabolism > Glycan biosynthesis and metabolism

Modules complete in this genome
* KDO2-lipid A biosynthesis, Raetz pathway, LpxL-LpxM type (M00060)
